Base excision repair - Pseudomonas sp. DY-1
KEGG pathway psdy03410
Organism: Pseudomonas sp. DY-1 (Prokaryotes > Bacteria > other Gammaproteobacteria > Pseudomonas)
Projected from a reference pathway through KEGG orthologs, so not all of it need apply to this organism.
Only part of this genome's gene assignments is listed here.
Class: Genetic Information Processing > Replication and repair

Genes:
- polA (D6Z43_19755): DNA polymerase I [K02335; EC 2.7.7.7]
- recJ (D6Z43_25595): single-stranded-DNA-specific exonuclease [K07462; EC 3.1.-.-]
- nth (D6Z43_00525): endonuclease III [K10773; EC 3.2.2.-, 4.2.99.18]
